Cardiolipin Biosynthesis CL(8:0/19:0/i-19:0/i-20:0) (SMP0327812)

Organism: Mus musculus
Category: Metabolite Pathway / Metabolic

Summary:
Cardiolipin (CL) is an important component of the inner mitochondrial membrane where it constitutes about 20% of the total lipid composition. It is essential for the optimal function of numerous enzymes that are involved in mitochondrial energy metabolism (Wikipedia). Cardiolipin biosynthesis occurs mainly in the mitochondria, but there also exists an alternative synthesis route for CDP-diacylglycerol that takes place in the endoplasmic reticulum. This second route may supplement this pathway. All membrane-localized enzymes are coloured dark green in the image. First, dihydroxyacetone phosphate (or glycerone phosphate) from glycolysis is used by the cytosolic enzyme glycerol-3-phosphate dehydrogenase [NAD(+)] to synthesize sn-glycerol 3-phosphate. Second, the mitochondrial outer membrane enzyme glycerol-3-phosphate acyltransferase esterifies an acyl-group to the sn-1 position of sn-glycerol 3-phosphate to form 1-acyl-sn-glycerol 3-phosphate (lysophosphatidic acid or LPA). Third, the enzyme 1-acyl-sn-glycerol-3-phosphate acyltransferase converts LPA into phosphatidic acid (PA or 1,2-diacyl-sn-glycerol 3-phosphate) by esterifying an acyl-group to the sn-2 position of the glycerol backbone. PA is then transferred to the inner mitochondrial membrane to continue cardiolipin synthesis. Fourth, magnesium-dependent phosphatidate cytidylyltransferase catalyzes the conversion of PA into CDP-diacylglycerol. Fifth, CDP-diacylglycerol--glycerol-3-phosphate 3-phosphatidyltransferase synthesizes phosphatidylglycerophosphate (PGP). Sixth, phosphatidylglycerophosphatase and protein-tyrosine phosphatase dephosphorylates PGP to form phosphatidylglycerol (PG). Last, cardiolipin synthase catalyzes the synthesis of cardiolipin by transferring a phosphatidyl group from a second CDP-diacylglycerol to PG. It requires a divalent metal cation cofactor.

References:
PMID 3027100, PMID 3755721, PMID 3015943, PMID 1721057, PMID 16682971, PMID 16141072